Citrate cycle (TCA cycle) in Aggregatibacter actinomycetemcomitans
Subsystem of 714.700 (emmamglass/ProbioticsAndWomensHealth), a genome-scale metabolic model of Aggregatibacter actinomycetemcomitans. It holds 9 reactions and 15 genes.
The model file names no subsystems; reactions are grouped by the subsystem or pathway that their identifiers have in BiGG, VMH, KEGG or MetaCyc, so a group may be only a fragment of its pathway.
The model names genes by KEGG entries, such as hyf:DTO96_101282. These are probably homologs, not this organism's own genes.

- Citrate <=> H2O + cis-Aconitate in the cytosol. Aconitate Hydratase (EC 4.2.1.3, 4.2.1.4), encoded by hyf:DTO96_101282.
- cis-Aconitate + H2O <=> Isocitrate in the cytosol. Aconitate Hydratase, Cytoplasmic, Putative / Citrate Hydro-Lyase/Aconitase, Putative (EC 4.2.1.3), encoded by hyf:DTO96_101282.
- Succinate + Q <=> Fumarate + QH2 in the cytosol. Complex_II (EC 1.3.5.1), encoded by aat:D11S_0809 or aat:D11S_0811 or hpr:PARA_05120 or aao:ANH9381_1137 or caba:SBC2_75270 or lhk:LHK_02418 or aao:ANH9381_1135.
- L-Malate <=> H2O + Fumarate in the cytosol. Fumarate Hydratase (EC 4.2.1.2), encoded by ccv:CCV52592_0433 or aao:ANH9381_1380.
- L-Malate + NAD <=> Oxaloacetate + NADH + H+ in the cytosol. Malate Dehydrogenase (Nad) (EC 1.1.1.299, 1.1.1.37), encoded by aat:D11S_1114.
- ATP + CoA + Succinate <=> ADP + Phosphate + Succinyl-CoA in the cytosol. Succinate Thiokinase (EC 6.2.1.5), encoded by aat:D11S_1751 or aao:ANH9381_2129.
- Dihydrolipoamide-E + Succinyl-CoA <=> S-Succinyldihydrolipoamide-E + CoA in the cytosol. 2-oxoacid dehydrogenase family protein (EC 2.3.1.61), encoded by aao:ANH9381_2132.
- Enzyme N6-(lipoyl)lysine + 3-Carboxy-1-hydroxypropyl-ThPP <=> S-Succinyldihydrolipoamide-E + TPP in the cytosol. 2-oxoglutarate dehydrogenase E1 component, putative / oxoglutarate decarboxylase, putative / alpha-ketoglutaric dehydrogenase, putative (EC 1.2.4.2), encoded by aao:ANH9381_2133.
- 2-Oxoglutarate + TPP + H+ => 3-Carboxy-1-hydroxypropyl-ThPP + CO2 in the cytosol. 2-Oxoglutarate Dehydrogenase E1 Component, Putative / Oxoglutarate Decarboxylase, Putative / Alpha-Ketoglutaric Dehydrogenase, Putative (EC 1.2.4.2), encoded by aao:ANH9381_2133.

Genes: hyf:DTO96_101282, aat:D11S_0809, aat:D11S_0811, hpr:PARA_05120, aao:ANH9381_1137, caba:SBC2_75270, lhk:LHK_02418, aao:ANH9381_1135, aat:D11S_1114, aao:ANH9381_2133, aao:ANH9381_2132, ccv:CCV52592_0433, aao:ANH9381_1380, aat:D11S_1751, aao:ANH9381_2129